AGORA 1.03 Megasphaera elsdenii DSM 20460: Arginine and proline metabolism
Organism: Megasphaera elsdenii DSM 20460
17 reactions and 25 genes.

- 5-Aminopentanoate + Lipoate <=> dihydrolipoate + proton + D-proline in the cytosol. 5-Aminopentanoate:lipoate oxidoreductase (cyclizing), encoded by g.28311.CDS.357 or g.28311.CDS.28 or g.28311.CDS.357.
- L-proline <=> D-proline in the cytosol. proline racemase, encoded by g.28311.CDS.469.
- 5-Deoxyadenosine + Water => 5-deoxyribose + Adenine in the cytosol. 5-deoxyadenosine nuclosidase, no gene assigned.
- N-acetyl-L-glutamate(2-) + ATP => N-acetyl-L-gamma-glutamyl phosphate(3-) + ADP in the cytosol. acetylglutamate kinase (EC 2.7.2.8), encoded by g.28311.CDS.1810.
- N(2)-acetyl-L-ornithine + 2-Oxoglutarate <=> 2-acetamido-5-oxopentanoate + L-glutamate(1-) in the cytosol. acetylornithine transaminase (EC 2.6.1.11), encoded by g.28311.CDS.1801 or g.28311.CDS.1444.
- ATP + L-glutamate(1-) => ADP + L-Glutamate 5-phosphate in the cytosol. glutamate 5-kinase (EC 2.7.2.11), encoded by g.28311.CDS.540.
- L-Glutamate 5-phosphate + proton + Nicotinamide adenine dinucleotide phosphate - reduced <=> L-Glutamate 5-semialdehyde + Nicotinamide adenine dinucleotide phosphate + hydrogenphosphate in the cytosol. Glutamate-5-semialdehyde dehydrogenase, reversible, encoded by g.28311.CDS.777.
- S-Adenosyl-L-methionine + proton <=> S-Adenosylmethioninamine + carbon dioxide in the cytosol. Adenosylmethionine decarboxylase, encoded by g.28311.CDS.1973.
- L-argininium(1+) + proton => agmatinium(2+) + carbon dioxide in the cytosol. arginine decarboxylase (EC 4.1.1.19), encoded by g.28311.CDS.467.
- ATP + carbon dioxide + Ammonium <=> ADP + Carbamoyl phosphate + 2 proton in the cytosol. Carbamate kinase (EC 2.7.2.2), encoded by g.28311.CDS.1503.
- 2-Oxoglutarate + erythro-4-hydroxy-L-glutamate(1-) => 4-hydroxy-2-oxoglutarate(2-) + L-glutamate(1-) in the cytosol. L-Erythro-4-Hydroxyglutamate:2-Oxoglutarate Aminotransferase (EC 2.6.1.23), encoded by g.28311.CDS.196 or g.28311.CDS.1110 or g.28311.CDS.444 or g.28311.CDS.1598 or g.28311.CDS.1775 or g.28311.CDS.1431 or g.28311.CDS.735 or g.28311.CDS.436 or g.28311.CDS.40 or g.28311.CDS.2125.
- 4-hydroxy-2-oxoglutarate(2-) <=> glyoxylate + pyruvate in the cytosol. 2-dehydro-3-deoxy-phosphogluconate aldolase (EC 4.1.3.16, 4.1.3.42), encoded by g.28311.CDS.1436 and g.28311.CDS.1436.
- 5-Methylthioadenosine + Water => 5-Methylthio-D-ribose + Adenine in the cytosol. methylthioadenosine nucleosidase (EC 3.2.2.16, 3.2.2.9), no gene assigned.
- 5-Methylthioadenosine + hydrogenphosphate => 5-Methylthio-5-deoxy-D-ribose 1-phosphate + Adenine in the cytosol. 5-Methylthioadenosine Phosphorylase (EC 2.4.2.28), encoded by g.28311.CDS.2132.
- 5-Methylthio-5-deoxy-D-ribose 1-phosphate <=> 5-Methylthio-5-deoxy-D-ribulose 1-phosphate in the cytosol. 5-Methylthioribose-1-Phosphate Isomerase (EC 5.3.1.23), encoded by g.28311.CDS.2167.
- Nicotinamide adenine dinucleotide phosphate + L-proline <=> 1-Pyrroline-5-carboxylate + 2 proton + Nicotinamide adenine dinucleotide phosphate - reduced in the cytosol. L-ProlineNADP+ 5-oxidoreductase, encoded by g.28311.CDS.532.
- Nicotinamide adenine dinucleotide + L-proline => 1-Pyrroline-5-carboxylate + 2 proton + Nicotinamide adenine dinucleotide - reduced in the cytosol. L-ProlineNAD+ 5-Oxidoreductase (EC 1.5.1.2, 1.5.99.8), encoded by g.28311.CDS.532.